A KEGG organism pathway
Organism: Bradyrhizobium sp. RDM4 (Prokaryotes > Bacteria > Alphaproteobacteria > Bradyrhizobium)
The steps and any description are KEGG's general ones. This genome's genes are matched to them by orthology.
Only part of this genome's gene assignments is listed here.

Reactions:
- Primary alcohol <=> Aldehyde. Primary alcohol + NAD+ <=> Aldehyde + NADH + H+ (R00623, EC 1.1.1.1). Catalysed by S-(hydroxymethyl)glutathione dehydrogenase / alcohol dehydrogenase: ACKN7S_11780.

Name of this pathway: Fatty acid degradation - Bradyrhizobium sp. RDM4
KEGG pathway brar00071
Class: Metabolism > Lipid metabolism
